One subsystem of AGORA2 Bacillus megaterium NBRC 15308 ATCC 14581, a genome-scale metabolic model of Bacillus megaterium NBRC 15308 ATCC 14581, version 2.01: 15 reactions and 32 genes.

1. aldehyde dehydrogenase (aminoacetaldehyde, nad[c]), EC 1.2.1.3
   Aminoacetaldehyde + H2O + NAD+ ⇌ Glycine + 2 H+ + NADH  (cytosol)
   Genes: BMT_RS06665 or BMT_RS24270 or BMT_RS25155 or BMT_RS23025 or BMT_RS18895 or BMT_RS23745

2. Acetyl-CoA:carbon-dioxide ligase (ADP-forming), EC 6.4.1.2
   Acetyl-CoA + Carboxybiotin-carboxyl-carrier protein → Holocarboxylase (biotin covalent bound to Lys residue of apoC) + Malonyl-CoA  (cytosol)
   Genes: (BMT_RS11035 or BMT_RS02365) and (BMT_RS11035 or BMT_RS02360)

3. 2-Oxogluterate synthase, EC 1.2.4.2, 1.8.1.4, 2.3.1.61
   CO2 + NADH + Succinyl-CoA → 2-Oxoglutarate + CoA + NAD+  (cytosol)
   Genes: BMT_RS16445 or BMT_RS16440

4. alcohol dehydrogenase (glycerol), EC 1.1.1.1
   D-Glyceraldehyde + H+ + NADH ⇌ Glycerol + NAD+  (cytosol)
   Genes: BMT_RS17615 or BMT_RS14155 or BMT_RS03095 or BMT_RS18550 or BMT_RS17150 or BMT_RS15985 or BMT_RS22780 or BMT_RS08005

5. alcohol dehydrogenase (butanol), EC 1.1.1.-
   butanol + NAD+ ⇌ Butanal + H+ + NADH  (cytosol)
   Genes: (BMT_RS04130 or BMT_RS16030 or BMT_RS25765) and unknown gene

6. Lactaldehyde Dehydrogenase, EC 1.2.1.22
   H2O + (S)-lactaldehyde + NAD+ → 2 H+ + L-lactate + NADH  (cytosol)
   Genes: BMT_RS25720

7. L-Lactate dehydrogenase, irreversible
   2 Ferricytochrome c + L-lactate → 2 Ferrocytochrome C + 2 H+ + Pyruvate  (cytosol)
   Genes: BMT_RS17160

8. pyruvate oxidase, EC 1.2.2.2
   H2O + Pyruvate + Ubiquinone-8 → Acetate + CO2 + Ubiquinol-8  (cytosol)
   Genes: BMT_RS05220 or BMT_RS07680

9. acetate kinase, EC 2.7.2.1
   Acetate + ATP ⇌ Acetyl phosphate + ADP  (cytosol)
   Genes: BMT_RS02445

10. phosphotransacetylase, EC 2.3.1.8
   Acetyl-CoA + phosphate ⇌ Acetyl phosphate + CoA  (cytosol)
   Genes: BMT_RS06285

11. L-Lactate dehydrogenase (ubiquinone), EC 1.1.2.3
   L-lactate + Ubiquinone-8 → Pyruvate + Ubiquinol-8  (cytosol)
   Genes: BMT_RS17160

12. L-Lactate dehydrogenase (menaquinone), EC 1.1.2.3
   L-lactate + Menaquinone 8 → Menaquinol 8 + Pyruvate  (cytosol)
   Genes: BMT_RS17160

13. Malic Enzyme (NADP), EC 1.1.1.40
   L-malate + NADP+ → CO2 + NADPH + Pyruvate  (cytosol)
   Genes: BMT_RS20160 or BMT_RS02375

14. Methylglyoxal Synthase, EC 4.2.3.3
   Dihydroxyacetone phosphate → methylglyoxal + phosphate  (cytosol)
   Genes: BMT_RS00900

15. phosphoenolpyruvate carboxylase, reversible, EC 4.1.1.31
   H+ + Oxaloacetate + phosphate ⇌ CO2 + H2O + Phosphoenolpyruvate  (cytosol)
   Genes: BMT_RS21720

Subsystem: Pyruvate metabolism